Terpenoid backbone biosynthesis in an organism or community that the file does not name
Subsystem of AB141P03_SEED_model (joshamilton/Hamilton_acI_2017), a genome-scale metabolic model of an organism or community that the file does not name. It holds 7 reactions and 3 genes.
The model file names no subsystems; reactions are grouped by the subsystem or pathway that their identifiers have in BiGG, VMH, KEGG or MetaCyc, so a group may be only a fragment of its pathway.

1. ATP: 4-(Cytidine 5'-diphospho)-2-C-methyl-D-erythritol, EC 2.7.1.148
   4--cytidine5-diphospho-2-C-methyl-D-erythritol + ATP <-> 2-phospho-4--cytidine5-diphospho-2-C-methyl-D-erythritol + ADP  (cytosol_0)
   Genes: AB141P03_CDS_723

2. isopentenyl-diphosphate:NAD(P)+ oxidoreductase, EC 1.17.1.2
   H+ + 1-Hydroxy-2-methyl-2-butenyl 4-diphosphate + NADPH -> Isopentenyldiphosphate + NADP + H2O  (cytosol_0)
   Genes: AB141P03_CDS_751

3. trans,trans-Farnesyl-diphosphate:isopentenyl-diphosphate, EC 2.5.1.29
   Isopentenyldiphosphate + Farnesyldiphosphate -> Geranylgeranyl diphosphate + PPi  (cytosol_0)
   Genes: AB141P03_CDS_1046

4. Geranyl-diphosphate:isopentenyl-diphosphate geranyltrans-transferase, EC 2.5.1.1
   Isopentenyldiphosphate + Geranyldiphosphate -> PPi + Farnesyldiphosphate  (cytosol_0)
   Genes: AB141P03_CDS_1046

5. dimethyallyl diphosphate:NADP+ oxidoreductase, EC 1.17.1.2
   H+ + 1-Hydroxy-2-methyl-2-butenyl 4-diphosphate + NADPH -> NADP + H2O + DMAPP  (cytosol_0)
   Genes: AB141P03_CDS_751

6. 1-hydroxy-2-methyl-2-(E)-butenyl 4-diphosphate reductase (ipdp), EC 1.17.1.2
   H+ + NADH + 1-Hydroxy-2-methyl-2-butenyl 4-diphosphate -> Isopentenyldiphosphate + H2O + NAD  (cytosol_0)
   Genes: AB141P03_CDS_751

7. 1-hydroxy-2-methyl-2-(E)-butenyl 4-diphosphate reductase (dmpp), EC 1.17.1.2
   H+ + NADH + 1-Hydroxy-2-methyl-2-butenyl 4-diphosphate -> H2O + NAD + DMAPP  (cytosol_0)
   Genes: AB141P03_CDS_751

Genes: AB141P03_CDS_1046, AB141P03_CDS_723, AB141P03_CDS_751